Generated by homology with MetaCyc database (JunGeng/Microbiota-D3): flavin biosynthesis II (archaea)
Organism: Streptococcus gallolyticus subsp. gallolyticus DSM 16831
5 reactions and 8 genes.

1. FAD synthetase;FMN adenylyltransferase, EC 2.7.7.2
   ATP + FMN + H+ => FAD + diphosphate  (system)
   Genes: WP_077496904.1
   Rhea 17238; KEGG R00161

2. 3,4-dihydroxy-2-butanone-4-phosphate synthase;3,4-dihydroxy-2-butanone 4-phosphate synthase;3,4 dihydroxy-2-butanone-4-phosphate synthase, EC 4.1.99.12
   D-ribulose 5-phosphate => 1-deoxy-L-glycero-tetrulose 4-phosphate + formate + H+  (system)
   Genes: WP_077496543.1
   Rhea 18458; KEGG R07281

3. 6,7-dimethyl-8-ribityllumazine synthase, EC 2.5.1.78
   5-amino-6-(D-ribitylamino)uracil + 1-deoxy-L-glycero-tetrulose 4-phosphate => 6,7-dimethyl-8-(1-D-ribityl)lumazine + H+ + phosphate + 2 H2O  (system)
   Genes: WP_077496545.1
   Rhea 26152; KEGG R04457

4. riboflavine synthetase;riboflavin synthase;riboflaving synthase, EC 2.5.1.9
   2 6,7-dimethyl-8-(1-D-ribityl)lumazine + H+ => 5-amino-6-(D-ribitylamino)uracil + riboflavin  (system)
   Genes: WP_077496541.1
   Rhea 20773; KEGG R00066

5. 5-amino-6-(5-phospho-D-ribitylamino)uracil phosphatase, EC 3.1.3.104
   5-amino-6-(5-phospho-D-ribitylamino)uracil + H2O => 5-amino-6-(D-ribitylamino)uracil + phosphate  (system)
   Genes: WP_012962234.1 or WP_074658685.1 or WP_077496954.1 or WP_077496966.1
   Rhea 25198; KEGG R07280

Genes: WP_077496904.1, WP_077496543.1, WP_012962234.1, WP_074658685.1, WP_077496954.1, WP_077496966.1, WP_077496541.1, WP_077496545.1